1008457.3 (emmamglass/ProbioticsAndWomensHealth): Chlorocyclohexane and chlorobenzene degradation
Organism: Myroides injenensis M09-0166
7 reactions and 7 genes.
The model file names no subsystems; reactions are grouped by the subsystem or pathway that their identifiers have in BiGG, VMH, KEGG or MetaCyc, so a group may be only a fragment of its pathway.
Gene identifiers with a prefix, such as mff:MFFC18_14860, appear to be sequence matches in KEGG and can belong to other species.

1. Chloroacetic acid halidohydrolase (rxn03599_c), EC 3.8.1.2, 3.8.1.3
   Chloroacetic acid + H2O <-> Cl- + Glycolate + H+  (cytosol)
   Genes: mff:MFFC18_14860 or ecas:ECBG_02380 or fnk:E1750_14430

2. 4-carboxymethylenebut-2-en-4-olide lactonohydrolase (rxn38509_c), EC 3.1.1.45
   trans-4-Carboxymethylenebut-2-en-4-olide + H2O <-> Maleylacetate + H+  (cytosol)
   Genes: moc:BB934_10560 or thc:TCCBUS3UF1_17280 or llu:AKJ09_01258

3. 4-Carboxymethylenebut-2-en-4-olide lactonohydrolase (rxn38059_c), EC 3.1.1.45
   4-Carboxymethylenebut-2-en-4-olide + H2O <-> H+ + Maleylacetate  (cytosol)
   Genes: moc:BB934_10560 or thc:TCCBUS3UF1_17280 or llu:AKJ09_01258

4. 4-carboxymethylenebut-2-en-4-olide lactonohydrolase (rxn04650_c), EC 3.1.1.45
   2,5-Dichloro-carboxymethylenebut-2-en-4-olide + H2O -> 2,5-Dichloro-4-oxohex-2-enedioate + H+  (cytosol)
   Genes: moc:BB934_10560 or thc:TCCBUS3UF1_17280 or llu:AKJ09_01258

5. 2,3,5-trichlorodienelactone lactonohydrolase (rxn15998_c), EC 3.1.1.45
   2,3,5-Trichlorodienelactone + H2O -> 2,3,5-Trichloromaleylacetate + H+  (cytosol)
   Genes: moc:BB934_10560 or thc:TCCBUS3UF1_17280 or llu:AKJ09_01258

6. Protoanemonin lactonohydrolase (rxn03800_c), EC 3.1.1.45
   Protoanemonin + H2O <-> cis-Acetylacrylate + H+  (cytosol)
   Genes: moc:BB934_10560 or thc:TCCBUS3UF1_17280 or llu:AKJ09_01258

7. rxn03706 (rxn03706_c), EC 1.13.11.2
   4-Chlorocatechol + O2 -> 5-Chloro-2-hydroxymuconic semialdehyde + H+  (cytosol)
   Genes: sdj:NCTC13534_00262